Klebsiella_oxytoca_Metacyc (JunGeng/Microbiota-D3): nucleoside and nucleotide degradation (archaea)
Organism: Klebsiella oxytoca
4 reactions and 6 genes.

- guanosine + phosphate ⇌ guanine + alpha-D-ribose-1-phosphate in the system. guanosine phosphorylase (EC 2.4.2.15, 2.4.2.1), encoded by ppnP [WP_004099395.1] or WP_032747853.1 or WP_047723146.1.
- adenosine + phosphate ⇌ adenine + alpha-D-ribose-1-phosphate in the system. adenosine phosphorylase (EC 2.4.2.1), encoded by ppnP [WP_004099395.1] or WP_032747853.1.
- phosphate + uridine ⇌ alpha-D-ribose-1-phosphate + uracil in the system. uridine phosphorylase (EC 2.4.2.2, 2.4.2.3), encoded by WP_004097583.1 or ppnP [WP_004099395.1] or WP_086074246.1.
- ATP + cytidine → ADP + CMP + H+ in the system. cytidine kinase (EC 2.7.1.213), encoded by WP_004122537.1.